Phenylalanine metabolism in Bacteroidales bacterium UBA2930
Subsystem of 1950469.0 (lanl/friendlyNets), a genome-scale metabolic model of Bacteroidales bacterium UBA2930. It holds 3 reactions and 8 genes.
The model file names no subsystems; reactions are grouped by the subsystem or pathway that their identifiers have in BiGG, VMH, KEGG or MetaCyc, so a group may be only a fragment of its pathway.

- Acetaldehyde + NAD + CoA <=> NADH + Acetyl-CoA + H+ in the cytosol. acetaldehyde:NAD+ oxidoreductase (CoA-acetylating) (EC 1.2.1.10), encoded by MDA3821900.1 or MDA3821302.1 or MDA3823332.1 or MDA3824282.1 or MDA3824282.1.
- Pyruvate + Acetaldehyde <=> 4-Hydroxy-2-oxovalerate in the cytosol. 4-hydroxy-2-oxopentanoate pyruvate-lyase (acetaldehyde-forming) (EC 4.1.3.39), encoded by MDA3823452.1.
- 2-Oxoglutarate + L-Phenylalanine <=> L-Glutamate + Phenylpyruvate in the cytosol. L-Phenylalanine:2-oxoglutarate aminotransferase (EC 2.6.1.1, 2.6.1.5, 2.6.1.57), encoded by MDA3822696.1 or MDA3823045.1 or MDA3823002.1.

Genes: MDA3821900.1, MDA3821302.1, MDA3823332.1, MDA3824282.1, MDA3823452.1, MDA3822696.1, MDA3823045.1, MDA3823002.1